Metabolic pathways - Aspergillus fischeri (part 1 of 10)
KEGG pathway nfi01100
Organism: Aspergillus fischeri (Eukaryotes > Fungi > Ascomycetes > Eurotiomycetes)
The steps and any description are KEGG's general ones. This genome's genes are matched to them by orthology.
Class: Pathway map

Fatty acid biosynthesis, elongation (module M00083, complete in this genome)
Step 1: Acetyl-[acyl-carrier protein] + Malonyl-[acyl-carrier protein] <=> Acetoacetyl-[acp]. Acetyl-[acyl-carrier protein] + Malonyl-[acyl-carrier protein] <=> Acetoacetyl-[acp] + CO2 + Acyl-carrier protein (R04355, EC 2.3.1.179, 2.3.1.86). Catalysed by fatty acid synthase subunit alpha, fungi type: NFIA_006480; 3-oxoacyl-[acyl-carrier-protein] synthase II: NFIA_082480.
Step 2: Acetoacetyl-[acp] <=> (3R)-3-Hydroxybutanoyl-[acyl-carrier protein]. (3R)-3-Hydroxybutanoyl-[acyl-carrier protein] + NADP+ <=> Acetoacetyl-[acp] + NADPH + H+ (R04533, EC 1.1.1.100, 2.3.1.86). Catalysed by 3-oxoacyl-[acyl-carrier protein] reductase: NFIA_011040, NFIA_026060, NFIA_041110, NFIA_066740, NFIA_092980; fatty acid synthase subunit alpha, fungi type: NFIA_006480.
Step 3: (3R)-3-Hydroxybutanoyl-[acyl-carrier protein] <=> But-2-enoyl-[acyl-carrier protein]. (3R)-3-Hydroxybutanoyl-[acyl-carrier protein] <=> But-2-enoyl-[acyl-carrier protein] + H2O (R04428, EC 2.3.1.86). Catalysed by fatty acid synthase subunit beta, fungi type: NFIA_006490.
Step 4: But-2-enoyl-[acyl-carrier protein] <=> Butyryl-[acp]. Butyryl-[acp] + NADP+ <=> But-2-enoyl-[acyl-carrier protein] + NADPH + H+ (R04430, EC 2.3.1.86, 1.3.1.-). Catalysed by fatty acid synthase subunit beta, fungi type: NFIA_006490; mitochondrial enoyl-[acyl-carrier protein] reductase / trans-2-enoyl-CoA reductase: NFIA_006420.
Step 5: Butyryl-[acp] + Malonyl-[acyl-carrier protein] <=> 3-Oxohexanoyl-[acp]. Butyryl-[acp] + Malonyl-[acyl-carrier protein] <=> 3-Oxohexanoyl-[acp] + CO2 + Acyl-carrier protein (R04952, EC 2.3.1.179, 2.3.1.86). Catalysed by fatty acid synthase subunit alpha, fungi type: NFIA_006480; 3-oxoacyl-[acyl-carrier-protein] synthase II: NFIA_082480.
Step 6: 3-Oxohexanoyl-[acp] <=> (3R)-3-Hydroxyhexanoyl-[acyl-carrier protein]. (3R)-3-Hydroxyhexanoyl-[acyl-carrier protein] + NADP+ <=> 3-Oxohexanoyl-[acp] + NADPH + H+ (R04953, EC 1.1.1.100, 2.3.1.86). Catalysed by 3-oxoacyl-[acyl-carrier protein] reductase: NFIA_011040, NFIA_026060, NFIA_041110, NFIA_066740, NFIA_092980; fatty acid synthase subunit alpha, fungi type: NFIA_006480.
Step 7: (3R)-3-Hydroxyhexanoyl-[acyl-carrier protein] <=> trans-Hex-2-enoyl-[acp]. (3R)-3-Hydroxyhexanoyl-[acyl-carrier protein] <=> trans-Hex-2-enoyl-[acp] + H2O (R04954, EC 2.3.1.86). Catalysed by fatty acid synthase subunit beta, fungi type: NFIA_006490.
Step 8: trans-Hex-2-enoyl-[acp] <=> Hexanoyl-[acp]. Hexanoyl-[acp] + NADP+ <=> trans-Hex-2-enoyl-[acp] + NADPH + H+ (R04956, EC 2.3.1.86, 1.3.1.-). Catalysed by fatty acid synthase subunit beta, fungi type: NFIA_006490; mitochondrial enoyl-[acyl-carrier protein] reductase / trans-2-enoyl-CoA reductase: NFIA_006420.
Step 9: Hexanoyl-[acp] + Malonyl-[acyl-carrier protein] <=> 3-Oxooctanoyl-[acp]. Hexanoyl-[acp] + Malonyl-[acyl-carrier protein] <=> 3-Oxooctanoyl-[acp] + CO2 + Acyl-carrier protein (R04957, EC 2.3.1.179, 2.3.1.86). Catalysed by fatty acid synthase subunit alpha, fungi type: NFIA_006480; 3-oxoacyl-[acyl-carrier-protein] synthase II: NFIA_082480.
Step 10: 3-Oxooctanoyl-[acp] <=> (3R)-3-Hydroxyoctanoyl-[acyl-carrier protein]. (3R)-3-Hydroxyoctanoyl-[acyl-carrier protein] + NADP+ <=> 3-Oxooctanoyl-[acp] + NADPH + H+ (R04536, EC 1.1.1.100, 2.3.1.86). Catalysed by 3-oxoacyl-[acyl-carrier protein] reductase: NFIA_011040, NFIA_026060, NFIA_041110, NFIA_066740, NFIA_092980; fatty acid synthase subunit alpha, fungi type: NFIA_006480.
Step 11: (3R)-3-Hydroxyoctanoyl-[acyl-carrier protein] <=> trans-Oct-2-enoyl-[acp]. (3R)-3-Hydroxyoctanoyl-[acyl-carrier protein] <=> trans-Oct-2-enoyl-[acp] + H2O (R04537, EC 2.3.1.86). Catalysed by fatty acid synthase subunit beta, fungi type: NFIA_006490.
Step 12: trans-Oct-2-enoyl-[acp] <=> Octanoyl-[acp]. Octanoyl-[acp] + NADP+ <=> trans-Oct-2-enoyl-[acp] + NADPH + H+ (R04959, EC 2.3.1.86, 1.3.1.-). Catalysed by fatty acid synthase subunit beta, fungi type: NFIA_006490; mitochondrial enoyl-[acyl-carrier protein] reductase / trans-2-enoyl-CoA reductase: NFIA_006420.
Step 13: Octanoyl-[acp] + Malonyl-[acyl-carrier protein] <=> 3-Oxodecanoyl-[acp]. Octanoyl-[acp] + Malonyl-[acyl-carrier protein] <=> 3-Oxodecanoyl-[acp] + CO2 + Acyl-carrier protein (R04960, EC 2.3.1.179, 2.3.1.86). Catalysed by fatty acid synthase subunit alpha, fungi type: NFIA_006480; 3-oxoacyl-[acyl-carrier-protein] synthase II: NFIA_082480.
Step 14: 3-Oxodecanoyl-[acp] <=> (3R)-3-Hydroxydecanoyl-[acyl-carrier protein]. (3R)-3-Hydroxydecanoyl-[acyl-carrier protein] + NADP+ <=> 3-Oxodecanoyl-[acp] + NADPH (R04534, EC 1.1.1.100, 2.3.1.86). Catalysed by 3-oxoacyl-[acyl-carrier protein] reductase: NFIA_011040, NFIA_026060, NFIA_041110, NFIA_066740, NFIA_092980; fatty acid synthase subunit alpha, fungi type: NFIA_006480.
Step 15: (3R)-3-Hydroxydecanoyl-[acyl-carrier protein] <=> trans-Dec-2-enoyl-[acp]. (3R)-3-Hydroxydecanoyl-[acyl-carrier protein] <=> trans-Dec-2-enoyl-[acp] + H2O (R04535, EC 2.3.1.86). Catalysed by fatty acid synthase subunit beta, fungi type: NFIA_006490.
Step 16: trans-Dec-2-enoyl-[acp] <=> Decanoyl-[acp]. Decanoyl-[acp] + NADP+ <=> trans-Dec-2-enoyl-[acp] + NADPH + H+ (R04962, EC 2.3.1.86, 1.3.1.-). Catalysed by fatty acid synthase subunit beta, fungi type: NFIA_006490; mitochondrial enoyl-[acyl-carrier protein] reductase / trans-2-enoyl-CoA reductase: NFIA_006420.
Step 17: Decanoyl-[acp] + Malonyl-[acyl-carrier protein] <=> 3-Oxododecanoyl-[acp]. Decanoyl-[acp] + Malonyl-[acyl-carrier protein] <=> 3-Oxododecanoyl-[acp] + CO2 + Acyl-carrier protein (R04963, EC 2.3.1.179, 2.3.1.86). Catalysed by fatty acid synthase subunit alpha, fungi type: NFIA_006480; 3-oxoacyl-[acyl-carrier-protein] synthase II: NFIA_082480.
Step 18: 3-Oxododecanoyl-[acp] <=> (3R)-3-Hydroxydodecanoyl-[acyl-carrier protein]. (3R)-3-Hydroxydodecanoyl-[acyl-carrier protein] + NADP+ <=> 3-Oxododecanoyl-[acp] + NADPH + H+ (R04964, EC 1.1.1.100, 2.3.1.86). Catalysed by 3-oxoacyl-[acyl-carrier protein] reductase: NFIA_011040, NFIA_026060, NFIA_041110, NFIA_066740, NFIA_092980; fatty acid synthase subunit alpha, fungi type: NFIA_006480.
Step 19: (3R)-3-Hydroxydodecanoyl-[acyl-carrier protein] <=> trans-Dodec-2-enoyl-[acp]. (3R)-3-Hydroxydodecanoyl-[acyl-carrier protein] <=> trans-Dodec-2-enoyl-[acp] + H2O (R04965, EC 2.3.1.86). Catalysed by fatty acid synthase subunit beta, fungi type: NFIA_006490.
Step 20: trans-Dodec-2-enoyl-[acp] <=> Dodecanoyl-[acyl-carrier protein]. Dodecanoyl-[acyl-carrier protein] + NADP+ <=> trans-Dodec-2-enoyl-[acp] + NADPH + H+ (R04725, EC 2.3.1.86, 1.3.1.-). Catalysed by fatty acid synthase subunit beta, fungi type: NFIA_006490; mitochondrial enoyl-[acyl-carrier protein] reductase / trans-2-enoyl-CoA reductase: NFIA_006420.
Step 21: Dodecanoyl-[acyl-carrier protein] + Malonyl-[acyl-carrier protein] <=> 3-Oxotetradecanoyl-[acp]. Dodecanoyl-[acyl-carrier protein] + Malonyl-[acyl-carrier protein] <=> 3-Oxotetradecanoyl-[acp] + CO2 + Acyl-carrier protein (R04726, EC 2.3.1.179, 2.3.1.86). Catalysed by fatty acid synthase subunit alpha, fungi type: NFIA_006480; 3-oxoacyl-[acyl-carrier-protein] synthase II: NFIA_082480.
Step 22: 3-Oxotetradecanoyl-[acp] <=> (3R)-3-Hydroxytetradecanoyl-[acyl-carrier protein]. (3R)-3-Hydroxytetradecanoyl-[acyl-carrier protein] + NADP+ <=> 3-Oxotetradecanoyl-[acp] + NADPH + H+ (R04566, EC 1.1.1.100, 2.3.1.86). Catalysed by 3-oxoacyl-[acyl-carrier protein] reductase: NFIA_011040, NFIA_026060, NFIA_041110, NFIA_066740, NFIA_092980; fatty acid synthase subunit alpha, fungi type: NFIA_006480.
Step 23: (3R)-3-Hydroxytetradecanoyl-[acyl-carrier protein] <=> trans-Tetradec-2-enoyl-[acp]. (3R)-3-Hydroxytetradecanoyl-[acyl-carrier protein] <=> trans-Tetradec-2-enoyl-[acp] + H2O (R04568, EC 2.3.1.86). Catalysed by fatty acid synthase subunit beta, fungi type: NFIA_006490.
Step 24: trans-Tetradec-2-enoyl-[acp] <=> Tetradecanoyl-[acp]. Tetradecanoyl-[acp] + NADP+ <=> trans-Tetradec-2-enoyl-[acp] + NADPH + H+ (R04967, EC 2.3.1.86, 1.3.1.-). Catalysed by fatty acid synthase subunit beta, fungi type: NFIA_006490; mitochondrial enoyl-[acyl-carrier protein] reductase / trans-2-enoyl-CoA reductase: NFIA_006420.
Step 25: Tetradecanoyl-[acp] + Malonyl-[acyl-carrier protein] <=> 3-Oxohexadecanoyl-[acp]. Tetradecanoyl-[acp] + Malonyl-[acyl-carrier protein] <=> 3-Oxohexadecanoyl-[acp] + CO2 + Acyl-carrier protein (R04968, EC 2.3.1.179, 2.3.1.86). Catalysed by fatty acid synthase subunit alpha, fungi type: NFIA_006480; 3-oxoacyl-[acyl-carrier-protein] synthase II: NFIA_082480.
Step 26: 3-Oxohexadecanoyl-[acp] <=> (3R)-3-Hydroxypalmitoyl-[acyl-carrier protein]. (3R)-3-Hydroxypalmitoyl-[acyl-carrier protein] + NADP+ <=> 3-Oxohexadecanoyl-[acp] + NADPH + H+ (R04543, EC 1.1.1.100, 2.3.1.86). Catalysed by 3-oxoacyl-[acyl-carrier protein] reductase: NFIA_011040, NFIA_026060, NFIA_041110, NFIA_066740, NFIA_092980; fatty acid synthase subunit alpha, fungi type: NFIA_006480.
Step 27: (3R)-3-Hydroxypalmitoyl-[acyl-carrier protein] <=> trans-Hexadec-2-enoyl-[acp]. (3R)-3-Hydroxypalmitoyl-[acyl-carrier protein] <=> trans-Hexadec-2-enoyl-[acp] + H2O (R04544, EC 2.3.1.86). Catalysed by fatty acid synthase subunit beta, fungi type: NFIA_006490.
Step 28: trans-Hexadec-2-enoyl-[acp] <=> Hexadecanoyl-[acp]. Hexadecanoyl-[acp] + NADP+ <=> trans-Hexadec-2-enoyl-[acp] + NADPH + H+ (R04970, EC 2.3.1.86, 1.3.1.-). Catalysed by fatty acid synthase subunit beta, fungi type: NFIA_006490; mitochondrial enoyl-[acyl-carrier protein] reductase / trans-2-enoyl-CoA reductase: NFIA_006420.

Ergocalciferol biosynthesis, FPP => ergosterol/ergocalciferol (module M00102, complete in this genome)
Step 1: trans,trans-Farnesyl diphosphate <=> Presqualene diphosphate. 2 trans,trans-Farnesyl diphosphate <=> Diphosphate + Presqualene diphosphate (R00702, EC 2.5.1.21). Catalysed by farnesyl-diphosphate farnesyltransferase: NFIA_113940.
Step 2: Presqualene diphosphate <=> Squalene. Presqualene diphosphate + NADPH + H+ <=> Diphosphate + Squalene + NADP+ (R02872, EC 2.5.1.21). Catalysed by farnesyl-diphosphate farnesyltransferase: NFIA_113940.
Step 3: Squalene <=> (S)-2,3-Epoxysqualene. Squalene + Oxygen + [Reduced NADPH---hemoprotein reductase] <=> (S)-2,3-Epoxysqualene + [Oxidized NADPH---hemoprotein reductase] + H2O (R02874, EC 1.14.14.17). Catalysed by squalene monooxygenase: NFIA_079490.
Step 4: (S)-2,3-Epoxysqualene <=> Lanosterol (R03199, EC 5.4.99.7). Catalysed by lanosterol synthase: NFIA_038030, NFIA_104210.
Step 5: Lanosterol <=> 4,4-Dimethyl-5alpha-cholesta-8,14,24-trien-3beta-ol. Lanosterol + 3 [Reduced NADPH---hemoprotein reductase] + 3 Oxygen <=> 4,4-Dimethyl-5alpha-cholesta-8,14,24-trien-3beta-ol + Formate + 3 [Oxidized NADPH---hemoprotein reductase] + 4 H2O (R05640, EC 1.14.14.154). Catalysed by sterol 14alpha-demethylase: NFIA_024690, NFIA_109350.
Step 6: 4,4-Dimethyl-5alpha-cholesta-8,14,24-trien-3beta-ol <=> 14-Demethyllanosterol. 14-Demethyllanosterol + NADP+ <=> 4,4-Dimethyl-5alpha-cholesta-8,14,24-trien-3beta-ol + NADPH + H+ (R05639, EC 1.3.1.70). Catalysed by Delta14-sterol reductase: NFIA_019020, NFIA_055040, NFIA_098900.
Step 7: 14-Demethyllanosterol <=> 4alpha-Methylzymosterol-4-carboxylate. 14-Demethyllanosterol + 6 Ferrocytochrome b5 + 3 Oxygen + 6 H+ <=> 4alpha-Methylzymosterol-4-carboxylate + 6 Ferricytochrome b5 + 4 H2O (R07509, EC 1.14.18.9). Catalysed by methylsterol monooxygenase: NFIA_096140.
Step 8: 4alpha-Methylzymosterol-4-carboxylate <=> 3-Keto-4-methylzymosterol. 4alpha-Methylzymosterol-4-carboxylate + NADP+ <=> 3-Keto-4-methylzymosterol + NADPH + H+ + CO2 (R07494, EC 1.1.1.170). Catalysed by sterol-4alpha-carboxylate 3-dehydrogenase (decarboxylating): NFIA_090280, NFIA_098940.
Step 9: 3-Keto-4-methylzymosterol <=> 4alpha-Methylzymosterol. 3-Keto-4-methylzymosterol + NADPH + H+ <=> 4alpha-Methylzymosterol + NADP+ (R07495, EC 1.1.1.270). Catalysed by 3-keto steroid reductase: NFIA_104700.
Step 10: 4alpha-Methylzymosterol <=> 4alpha-Carboxy-5alpha-cholesta-8,24-dien-3beta-ol. 4alpha-Methylzymosterol + 6 Ferrocytochrome b5 + 3 Oxygen + 6 H+ <=> 4alpha-Carboxy-5alpha-cholesta-8,24-dien-3beta-ol + 6 Ferricytochrome b5 + 4 H2O (R12403, EC 1.14.18.9). Catalysed by methylsterol monooxygenase: NFIA_096140.
Step 11: 4alpha-Carboxy-5alpha-cholesta-8,24-dien-3beta-ol <=> Zymosterone. 4alpha-Carboxy-5alpha-cholesta-8,24-dien-3beta-ol + NADP+ <=> Zymosterone + NADPH + H+ + CO2 (R12404, EC 1.1.1.170). Catalysed by sterol-4alpha-carboxylate 3-dehydrogenase (decarboxylating): NFIA_090280, NFIA_098940.
Step 12: Zymosterone <=> Zymosterol. Zymosterone + NADPH + H+ <=> Zymosterol + NADP+ (R12405, EC 1.1.1.270). Catalysed by 3-keto steroid reductase: NFIA_104700.
Step 13: Zymosterol <=> Fecosterol. S-Adenosyl-L-methionine + Zymosterol <=> S-Adenosyl-L-homocysteine + Fecosterol (R04427, EC 2.1.1.41). Catalysed by sterol 24-C-methyltransferase: NFIA_029790, NFIA_106980.
Step 14: Fecosterol <=> Episterol (R07497). Catalysed by C-8 sterol isomerase: NFIA_020030.
Step 15: Episterol <=> 5-Dehydroepisterol. Episterol + 2 Ferrocytochrome b5 + Oxygen + 2 H+ <=> 5-Dehydroepisterol + 2 Ferricytochrome b5 + 2 H2O (R07491, EC 1.14.19.20). Catalysed by Delta7-sterol 5-desaturase: NFIA_032490, NFIA_051710, NFIA_094510.
Step 16: 5-Dehydroepisterol <=> Ergosta-5,7,22,24(28)-tetraen-3beta-ol. 5-Dehydroepisterol + NADPH + H+ + Oxygen <=> Ergosta-5,7,22,24(28)-tetraen-3beta-ol + NADP+ + 2 H2O (R07506, EC 1.14.19.41). Catalysed by sterol 22-desaturase: NFIA_020740.
Step 17: Ergosta-5,7,22,24(28)-tetraen-3beta-ol <=> Ergosterol. Ergosterol + NADP+ <=> Ergosta-5,7,22,24(28)-tetraen-3beta-ol + NADPH + H+ (R05641, EC 1.3.1.71). Catalysed by Delta24(24(1))-sterol reductase: NFIA_017580, NFIA_072530.
Step 18: Ergosterol <=> Vitamin D2. Ergosterol + hn <=> Vitamin D2 (R03677). Non-enzymatic.

N-glycan precursor biosynthesis (module M00055, complete in this genome)
Step 1: Dolichyl phosphate <=> N-Acetyl-D-glucosaminyldiphosphodolichol. UDP-N-acetyl-alpha-D-glucosamine + Dolichyl phosphate <=> UMP + N-Acetyl-D-glucosaminyldiphosphodolichol (R05969, EC 2.7.8.15). Catalysed by UDP-N-acetylglucosamine--dolichyl-phosphate N-acetylglucosaminephosphotransferase: NFIA_086520.
Step 2: N-Acetyl-D-glucosaminyldiphosphodolichol <=> N,N'-Chitobiosyldiphosphodolichol. UDP-N-acetyl-D-glucosamine + N-Acetyl-D-glucosaminyldiphosphodolichol <=> UDP + N,N'-Chitobiosyldiphosphodolichol (R05970, EC 2.4.1.141). Catalysed by beta-1,4-N-acetylglucosaminyltransferase: NFIA_102950; beta-1,4-N-acetylglucosaminyltransferase: NFIA_052590.
Step 3: N,N'-Chitobiosyldiphosphodolichol <=> (GlcNAc)2 (Man)1 (PP-Dol)1. GDP-D-mannose + N,N'-Chitobiosyldiphosphodolichol <=> GDP + G00003 (R05972, EC 2.4.1.142). Catalysed by beta-1,4-mannosyltransferase: NFIA_060060.
Step 4: (GlcNAc)2 (Man)1 (PP-Dol)1 <=> (GlcNAc)2 (Man)2 (PP-Dol)1. GDP-D-mannose + G00003 <=> GDP + G00004 (R05973, EC 2.4.1.132). Catalysed by alpha-1,3/alpha-1,6-mannosyltransferase: NFIA_073820.
Step 5: (GlcNAc)2 (Man)2 (PP-Dol)1 <=> (GlcNAc)2 (Man)3 (PP-Dol)1. GDP-D-mannose + G00004 <=> GDP + G00005 (R06238, EC 2.4.1.257). Catalysed by alpha-1,3/alpha-1,6-mannosyltransferase: NFIA_073820.
Step 6: (GlcNAc)2 (Man)3 (PP-Dol)1 <=> (GlcNAc)2 (Man)4 (PP-Dol)1. G00005 + GDP-D-mannose <=> G10526 + GDP (R06127, EC 2.4.1.131). Catalysed by alpha-1,2-mannosyltransferase: NFIA_017800.
Step 7: (GlcNAc)2 (Man)4 (PP-Dol)1 <=> (GlcNAc)2 (Man)5 (PP-Dol)1. G10526 + GDP-D-mannose <=> G00006 + GDP (R06128, EC 2.4.1.131). Catalysed by alpha-1,2-mannosyltransferase: NFIA_017800.
Step 8: (GlcNAc)2 (Man)5 (PP-Dol)1 <=> (GlcNAc)2 (Man)6 (PP-Dol)1. Dolichyl phosphate D-mannose + G00006 <=> Dolichyl phosphate + G10595 (R06258, EC 2.4.1.258). Catalysed by alpha-1,3-mannosyltransferase: NFIA_075290.
Step 9: (GlcNAc)2 (Man)6 (PP-Dol)1 <=> (GlcNAc)2 (Man)7 (PP-Dol)1. Dolichyl phosphate D-mannose + G10595 <=> Dolichyl phosphate + G10596 (R06259, EC 2.4.1.259). Catalysed by alpha-1,2-mannosyltransferase: NFIA_011600.
Step 10: (GlcNAc)2 (Man)7 (PP-Dol)1 <=> (GlcNAc)2 (Man)8 (PP-Dol)1. Dolichyl phosphate D-mannose + G10596 <=> Dolichyl phosphate + G10597 (R06260, EC 2.4.1.260). Catalysed by alpha-1,6-mannosyltransferase: NFIA_103440.
Step 11: (GlcNAc)2 (Man)8 (PP-Dol)1 <=> (GlcNAc)2 (Man)9 (PP-Dol)1. Dolichyl phosphate D-mannose + G10597 <=> Dolichyl phosphate + G00007 (R06261, EC 2.4.1.261). Catalysed by alpha-1,2-mannosyltransferase: NFIA_011600.
Step 12: From the substrate of step 1: Dolichyl phosphate <=> Dolichyl beta-D-glucosyl phosphate. UDP-glucose + Dolichyl phosphate <=> UDP + Dolichyl beta-D-glucosyl phosphate (R01005, EC 2.4.1.117). Catalysed by dolichyl-phosphate beta-glucosyltransferase: NFIA_079090.
Step 13: Dolichyl beta-D-glucosyl phosphate + (GlcNAc)2 (Man)9 (PP-Dol)1 <=> (Glc)1 (GlcNAc)2 (Man)9 (PP-Dol)1. Dolichyl D-glucosyl phosphate + G00007 <=> Dolichyl phosphate + G10598 (R06262, EC 2.4.1.267). Catalysed by alpha-1,3-glucosyltransferase: NFIA_069450.
Step 14: (Glc)1 (GlcNAc)2 (Man)9 (PP-Dol)1 <=> (Glc)2 (GlcNAc)2 (Man)9 (PP-Dol)1. Dolichyl D-glucosyl phosphate + G10598 <=> Dolichyl phosphate + G10599 (R06263, EC 2.4.1.265). Catalysed by alpha-1,3-glucosyltransferase: NFIA_092090.
Step 15: (Glc)2 (GlcNAc)2 (Man)9 (PP-Dol)1 <=> (Glc)3 (GlcNAc)2 (Man)9 (PP-Dol)1. Dolichyl D-glucosyl phosphate + G10599 <=> Dolichyl phosphate + G00008 (R06264, EC 2.4.1.256). Catalysed by alpha-1,2-glucosyltransferase: NFIA_086370.

Citrate cycle (TCA cycle, Krebs cycle) (module M00009, complete in this genome)
Step 1: Acetyl-CoA + Oxaloacetate <=> Citrate. Citrate + CoA <=> Acetyl-CoA + H2O + Oxaloacetate (R00351, EC 2.3.3.1, 2.3.3.5). Catalysed by citrate synthase: NFIA_037870, NFIA_050100, NFIA_090540.
Step 2: Citrate <=> Isocitrate. Citrate <=> cis-Aconitate + H2O (R01325, EC 4.2.1.3). Catalysed by aconitate hydratase: NFIA_058870. Then: Isocitrate <=> cis-Aconitate + H2O (R01900, EC 4.2.1.3). Catalysed by aconitate hydratase: NFIA_058870. Alternatively: Citrate <=> Isocitrate (R01324, EC 4.2.1.3). Catalysed by aconitate hydratase: NFIA_058870.
Step 3: Isocitrate <=> 2-Oxoglutarate. Isocitrate + NADP+ <=> Oxalosuccinate + NADPH + H+ (R01899, EC 1.1.1.42). Catalysed by isocitrate dehydrogenase: NFIA_068460. Then: Oxalosuccinate <=> 2-Oxoglutarate + CO2 (R00268, EC 1.1.1.42). Catalysed by isocitrate dehydrogenase: NFIA_068460. Alternatively: Isocitrate + NADP+ <=> 2-Oxoglutarate + CO2 + NADPH + H+ (R00267, EC 1.1.1.42). Catalysed by isocitrate dehydrogenase: NFIA_068460. Alternatively: Isocitrate + NAD+ <=> 2-Oxoglutarate + CO2 + NADH + H+ (R00709, EC 1.1.1.41). Catalysed by isocitrate dehydrogenase (NAD+): NFIA_012760, NFIA_052000.
Step 4: 2-Oxoglutarate + Enzyme N6-(lipoyl)lysine => [Dihydrolipoyllysine-residue succinyltransferase] S-succinyldihydrolipoyllysine. 2-Oxoglutarate + Thiamin diphosphate <=> 3-Carboxy-1-hydroxypropyl-ThPP + CO2 (R00621, EC 1.2.4.2). Catalysed by 2-oxoglutarate dehydrogenase E1 component: NFIA_104560. Then: 3-Carboxy-1-hydroxypropyl-ThPP + Enzyme N6-(lipoyl)lysine <=> [Dihydrolipoyllysine-residue succinyltransferase] S-succinyldihydrolipoyllysine + Thiamin diphosphate (R03316, EC 1.2.4.2). Catalysed by 2-oxoglutarate dehydrogenase E1 component: NFIA_104560. Alternatively: 2-Oxoglutarate + Enzyme N6-(lipoyl)lysine <=> [Dihydrolipoyllysine-residue succinyltransferase] S-succinyldihydrolipoyllysine + CO2 (R01700, EC 1.2.4.2). Catalysed by 2-oxoglutarate dehydrogenase E1 component: NFIA_104560.
Step 5: [Dihydrolipoyllysine-residue succinyltransferase] S-succinyldihydrolipoyllysine => Succinyl-CoA + Enzyme N6-(dihydrolipoyl)lysine. Succinyl-CoA + Enzyme N6-(dihydrolipoyl)lysine <=> CoA + [Dihydrolipoyllysine-residue succinyltransferase] S-succinyldihydrolipoyllysine (R02570, EC 2.3.1.61). Catalysed by 2-oxoglutarate dehydrogenase E2 component (dihydrolipoamide succinyltransferase): NFIA_071820.
Step 6: Enzyme N6-(dihydrolipoyl)lysine <=> Enzyme N6-(lipoyl)lysine. Enzyme N6-(dihydrolipoyl)lysine + NAD+ <=> Enzyme N6-(lipoyl)lysine + NADH + H+ (R07618, EC 1.8.1.4). Catalysed by dihydrolipoyl dehydrogenase: NFIA_034470.
Step 7: Succinyl-CoA <=> Succinate. GTP + Succinate + CoA <=> GDP + Orthophosphate + Succinyl-CoA (R00432, EC 6.2.1.4). Catalysed by succinyl-CoA synthetase alpha subunit: NFIA_014810, NFIA_036970; succinyl-CoA synthetase beta subunit: NFIA_028840, NFIA_045340. Alternatively: ITP + Succinate + CoA <=> IDP + Orthophosphate + Succinyl-CoA (R00727, EC 6.2.1.4). Catalysed by succinyl-CoA synthetase alpha subunit: NFIA_014810, NFIA_036970; succinyl-CoA synthetase beta subunit: NFIA_028840, NFIA_045340.
Step 8: Succinate <=> Fumarate. Quinone + Succinate <=> Hydroquinone + Fumarate (R02164, EC 1.3.5.1). Catalysed by succinate dehydrogenase (ubiquinone) flavoprotein subunit: NFIA_069350; succinate dehydrogenase (ubiquinone) iron-sulfur subunit: NFIA_076860; succinate dehydrogenase (ubiquinone) cytochrome b560 subunit: NFIA_001520, NFIA_077630; succinate dehydrogenase (ubiquinone) membrane anchor subunit: NFIA_009730.
Step 9: Fumarate <=> (S)-Malate. (S)-Malate <=> Fumarate + H2O (R01082, EC 4.2.1.2). Catalysed by fumarate hydratase, class II: NFIA_048750.
Step 10: (S)-Malate <=> Oxaloacetate. (S)-Malate + NAD+ <=> Oxaloacetate + NADH + H+ (R00342, EC 1.1.1.37). Catalysed by malate dehydrogenase: NFIA_026980, NFIA_051790.

Pentose phosphate pathway (Pentose phosphate cycle) (module M00004, complete in this genome)
Step 1: beta-D-Glucose 6-phosphate <=> D-Glucono-1,5-lactone 6-phosphate. beta-D-Glucose 6-phosphate + NADP+ <=> D-Glucono-1,5-lactone 6-phosphate + NADPH + H+ (R02736, EC 1.1.1.363, 1.1.1.49). Catalysed by glucose-6-phosphate 1-dehydrogenase: NFIA_068650. Alternatively: beta-D-Glucose 6-phosphate + NAD+ <=> D-Glucono-1,5-lactone 6-phosphate + NADH + H+ (R10907, EC 1.1.1.363). Catalysed by glucose-6-phosphate 1-dehydrogenase: NFIA_068650.
Step 2: D-Glucono-1,5-lactone 6-phosphate <=> 6-Phospho-D-gluconate. D-Glucono-1,5-lactone 6-phosphate + H2O <=> 6-Phospho-D-gluconate (R02035, EC 3.1.1.31). Catalysed by 6-phosphogluconolactonase: NFIA_021660.
Step 3: 6-Phospho-D-gluconate <=> D-Ribulose 5-phosphate. 6-Phospho-D-gluconate + NADP+ <=> D-Ribulose 5-phosphate + CO2 + NADPH + H+ (R01528, EC 1.1.1.44). Catalysed by 6-phosphogluconate dehydrogenase: NFIA_053740, NFIA_054380. Alternatively: 6-Phospho-D-gluconate + NAD+ <=> D-Ribulose 5-phosphate + CO2 + NADH + H+ (R10221, EC 1.1.1.343). Catalysed by 6-phosphogluconate dehydrogenase: NFIA_053740, NFIA_054380.
Step 4: D-Ribulose 5-phosphate <=> D-Xylulose 5-phosphate (R01529, EC 5.1.3.1). Catalysed by ribulose-phosphate 3-epimerase: NFIA_090440.
Step 5: From the product of step 3: D-Ribulose 5-phosphate <=> D-Ribose 5-phosphate. D-Ribose 5-phosphate <=> D-Ribulose 5-phosphate (R01056, EC 5.3.1.6). Catalysed by ribose 5-phosphate isomerase A: NFIA_056380; ribose 5-phosphate isomerase B: NFIA_086330.
Step 6: D-Ribose 5-phosphate + D-Xylulose 5-phosphate <=> Sedoheptulose 7-phosphate + D-Glyceraldehyde 3-phosphate. Sedoheptulose 7-phosphate + D-Glyceraldehyde 3-phosphate <=> D-Ribose 5-phosphate + D-Xylulose 5-phosphate (R01641, EC 2.2.1.1). Catalysed by transketolase: NFIA_012000, NFIA_060590.
Step 7: Sedoheptulose 7-phosphate + D-Glyceraldehyde 3-phosphate <=> D-Erythrose 4-phosphate + D-Fructose 6-phosphate (R08575, EC 2.2.1.2). Catalysed by transaldolase: NFIA_078100.
Step 8: D-Erythrose 4-phosphate + D-Xylulose 5-phosphate <=> D-Fructose 6-phosphate + D-Glyceraldehyde 3-phosphate. D-Fructose 6-phosphate + D-Glyceraldehyde 3-phosphate <=> D-Erythrose 4-phosphate + D-Xylulose 5-phosphate (R01067, EC 2.2.1.1). Catalysed by transketolase: NFIA_012000, NFIA_060590.
Step 9: D-Fructose 6-phosphate <=> alpha-D-Glucose 6-phosphate. alpha-D-Glucose 6-phosphate <=> D-Fructose 6-phosphate (R13199, EC 5.3.1.9). Catalysed by glucose-6-phosphate isomerase: NFIA_085240.
Step 10: alpha-D-Glucose 6-phosphate <=> beta-D-Glucose 6-phosphate (R02739, EC 5.1.3.15, 5.3.1.9). Catalysed by glucose-6-phosphate 1-epimerase: NFIA_107290; glucose-6-phosphate isomerase: NFIA_085240.

Valine/isoleucine biosynthesis, pyruvate => valine / 2-oxobutanoate => isoleucine (module M00019, complete in this genome)
Step 1: Pyruvate <=> (S)-2-Acetolactate. (S)-2-Acetolactate + CO2 <=> 2 Pyruvate (R00226, EC 2.2.1.6). Catalysed by acetolactate synthase I/II/III large subunit: NFIA_041920, NFIA_066960; acetolactate synthase I/III small subunit: NFIA_109010.
Step 2: (S)-2-Acetolactate <=> 3-Hydroxy-3-methyl-2-oxobutanoic acid (R05071, EC 1.1.1.86). Catalysed by ketol-acid reductoisomerase: NFIA_062770.
Step 3: 3-Hydroxy-3-methyl-2-oxobutanoic acid => (R)-2,3-Dihydroxy-3-methylbutanoate. (R)-2,3-Dihydroxy-3-methylbutanoate + NADP+ <=> 3-Hydroxy-3-methyl-2-oxobutanoic acid + NADPH + H+ (R04440, EC 1.1.1.86). Catalysed by ketol-acid reductoisomerase: NFIA_062770.
Alternative to steps 2-3: (S)-2-Acetolactate => (R)-2,3-Dihydroxy-3-methylbutanoate. (R)-2,3-Dihydroxy-3-methylbutanoate + NADP+ <=> (S)-2-Acetolactate + NADPH + H+ (R04439, EC 1.1.1.86). Catalysed by ketol-acid reductoisomerase: NFIA_062770.
Step 4: (R)-2,3-Dihydroxy-3-methylbutanoate <=> 3-Methyl-2-oxobutanoic acid. (R)-2,3-Dihydroxy-3-methylbutanoate <=> 3-Methyl-2-oxobutanoic acid + H2O (R04441, EC 4.2.1.9). Catalysed by dihydroxy-acid dehydratase: NFIA_021110, NFIA_042060, NFIA_062600, NFIA_089370.
Step 5: 3-Methyl-2-oxobutanoic acid <=> L-Valine. L-Valine + 2-Oxoglutarate <=> 3-Methyl-2-oxobutanoic acid + L-Glutamate (R01214, EC 2.6.1.42). Catalysed by branched-chain amino acid aminotransferase: NFIA_022950, NFIA_085800, NFIA_109980.
Step 6: New starting compound: 2-Oxobutanoate <=> (S)-2-Aceto-2-hydroxybutanoate. Pyruvate + 2-Oxobutanoate <=> (S)-2-Aceto-2-hydroxybutanoate + CO2 (R08648, EC 2.2.1.6). Catalysed by acetolactate synthase I/II/III large subunit: NFIA_041920, NFIA_066960; acetolactate synthase I/III small subunit: NFIA_109010.
Step 7: (S)-2-Aceto-2-hydroxybutanoate <=> (R)-3-Hydroxy-3-methyl-2-oxopentanoate (R05069, EC 1.1.1.86). Catalysed by ketol-acid reductoisomerase: NFIA_062770.
Step 8: (R)-3-Hydroxy-3-methyl-2-oxopentanoate => (R)-2,3-Dihydroxy-3-methylpentanoate. (R)-2,3-Dihydroxy-3-methylpentanoate + NADP+ <=> (R)-3-Hydroxy-3-methyl-2-oxopentanoate + NADPH + H+ (R05068, EC 1.1.1.86). Catalysed by ketol-acid reductoisomerase: NFIA_062770.
Step 9: (R)-2,3-Dihydroxy-3-methylpentanoate <=> (S)-3-Methyl-2-oxopentanoic acid. (R)-2,3-Dihydroxy-3-methylpentanoate <=> (S)-3-Methyl-2-oxopentanoic acid + H2O (R05070, EC 4.2.1.9). Catalysed by dihydroxy-acid dehydratase: NFIA_021110, NFIA_042060, NFIA_062600, NFIA_089370.
Step 10: (S)-3-Methyl-2-oxopentanoic acid <=> L-Isoleucine. L-Isoleucine + 2-Oxoglutarate <=> (S)-3-Methyl-2-oxopentanoic acid + L-Glutamate (R02199, EC 2.6.1.42). Catalysed by branched-chain amino acid aminotransferase: NFIA_022950, NFIA_085800, NFIA_109980.

Histidine biosynthesis, PRPP => histidine (module M00026, complete in this genome)
Step 1: 5-Phospho-alpha-D-ribose 1-diphosphate <=> 1-(5-Phospho-D-ribosyl)-ATP. 1-(5-Phospho-D-ribosyl)-ATP + Diphosphate <=> ATP + 5-Phospho-alpha-D-ribose 1-diphosphate (R01071, EC 2.4.2.17). Catalysed by ATP phosphoribosyltransferase: NFIA_025470.
Step 2: 1-(5-Phospho-D-ribosyl)-ATP <=> Phosphoribosyl-AMP. 1-(5-Phospho-D-ribosyl)-ATP + H2O <=> Phosphoribosyl-AMP + Diphosphate (R04035, EC 3.6.1.31). Catalysed by phosphoribosyl-ATP pyrophosphohydrolase / phosphoribosyl-AMP cyclohydrolase / histidinol dehydrogenase: NFIA_010850.
Step 3: Phosphoribosyl-AMP <=> 5-(5-Phospho-D-ribosylaminoformimino)-1-(5-phosphoribosyl)-imidazole-4-carboxamide. Phosphoribosyl-AMP + H2O <=> 5-(5-Phospho-D-ribosylaminoformimino)-1-(5-phosphoribosyl)-imidazole-4-carboxamide (R04037, EC 3.5.4.19). Catalysed by phosphoribosyl-ATP pyrophosphohydrolase / phosphoribosyl-AMP cyclohydrolase / histidinol dehydrogenase: NFIA_010850.
Step 4: 5-(5-Phospho-D-ribosylaminoformimino)-1-(5-phosphoribosyl)-imidazole-4-carboxamide <=> N-(5'-Phospho-D-1'-ribulosylformimino)-5-amino-1-(5''-phospho-D-ribosyl)-4-imidazolecarboxamide (R04640, EC 5.3.1.16). Catalysed by phosphoribosylformimino-5-aminoimidazole carboxamide ribotide isomerase: NFIA_036940.
Step 5: N-(5'-Phospho-D-1'-ribulosylformimino)-5-amino-1-(5''-phospho-D-ribosyl)-4-imidazolecarboxamide <=> D-erythro-1-(Imidazol-4-yl)glycerol 3-phosphate. N-(5'-Phospho-D-1'-ribulosylformimino)-5-amino-1-(5''-phospho-D-ribosyl)-4-imidazolecarboxamide + L-Glutamine <=> D-erythro-1-(Imidazol-4-yl)glycerol 3-phosphate + 1-(5'-Phosphoribosyl)-5-amino-4-imidazolecarboxamide + L-Glutamate (R04558, EC 4.3.2.10). Catalysed by imidazole glycerol-phosphate synthase: NFIA_083020.
Step 6: D-erythro-1-(Imidazol-4-yl)glycerol 3-phosphate <=> 3-(Imidazol-4-yl)-2-oxopropyl phosphate. D-erythro-1-(Imidazol-4-yl)glycerol 3-phosphate <=> 3-(Imidazol-4-yl)-2-oxopropyl phosphate + H2O (R03457, EC 4.2.1.19). Catalysed by imidazoleglycerol-phosphate dehydratase: NFIA_051240.
Step 7: 3-(Imidazol-4-yl)-2-oxopropyl phosphate <=> L-Histidinol phosphate. L-Histidinol phosphate + 2-Oxoglutarate <=> 3-(Imidazol-4-yl)-2-oxopropyl phosphate + L-Glutamate (R03243, EC 2.6.1.9). Catalysed by histidinol-phosphate aminotransferase: NFIA_011330.
Step 8: L-Histidinol phosphate <=> L-Histidinol. L-Histidinol phosphate + H2O <=> L-Histidinol + Orthophosphate (R03013, EC 3.1.3.15). Catalysed by histidinol-phosphatase (PHP family): NFIA_029360.
Step 9: L-Histidinol <=> L-Histidinal. L-Histidinol + NAD+ <=> L-Histidinal + NADH + H+ (R03012, EC 1.1.1.23). Catalysed by histidinol dehydrogenase: NFIA_007520; phosphoribosyl-ATP pyrophosphohydrolase / phosphoribosyl-AMP cyclohydrolase / histidinol dehydrogenase: NFIA_010850.
Step 10: L-Histidinal <=> L-Histidine. L-Histidinal + H2O + NAD+ <=> L-Histidine + NADH + H+ (R01163, EC 1.1.1.23). Catalysed by histidinol dehydrogenase: NFIA_007520; phosphoribosyl-ATP pyrophosphohydrolase / phosphoribosyl-AMP cyclohydrolase / histidinol dehydrogenase: NFIA_010850.

Lysine biosynthesis, AAA pathway, 2-oxoglutarate => 2-aminoadipate => lysine (module M00030, complete in this genome)
Step 1: 2-Oxoglutarate + Acetyl-CoA <=> (R)-2-Hydroxybutane-1,2,4-tricarboxylate. Acetyl-CoA + H2O + 2-Oxoglutarate <=> (R)-2-Hydroxybutane-1,2,4-tricarboxylate + CoA (R00271, EC 2.3.3.14). Catalysed by homocitrate synthase: NFIA_105610.
